iND750_with_groups (cnapy-org/metabolic-pathway-maps): Folate Metabolism
Organism: Saccharomyces cerevisiae S288C
29 reactions and 21 genes.

1. MTHFR3 (MTHFR3_1), EC 1.5.1.20
   5,10-Methylenetetrahydrofolate + NADPH + H+ -> NADP+ + 5-Methyltetrahydrofolate  (cytosol)
   Genes: MET12 or MET13

2. GTPCI (GTPCI_1), EC 3.5.4.16
   H2O + GTP -> 2-Amino-4-hydroxy-6-(erythro-1,2,3-trihydroxypropyl)dihydropteridine triphosphate + Formate  (cytosol)
   Genes: FOL2

3. Dihydroneopterin triphosphate pyrophosphatase (DNTPPA), EC 3.6.1.67
   H2O + 2-Amino-4-hydroxy-6-(erythro-1,2,3-trihydroxypropyl)dihydropteridine triphosphate -> Dihydroneopterin monophosphate + H+ + Diphosphate  (cytosol)

4. Dihydroneopterin monophosphate dephosphorylase (DNMPPA), EC 3.6.1, 3.6.1.-
   Dihydroneopterin monophosphate + H2O -> Dihydroneopterin + Phosphate  (cytosol)
   Genes: GET3

5. Alkaline phosphatase  Dihydroneopterin (AKP1), EC 3.1.3.1
   3 H2O + 2-Amino-4-hydroxy-6-(erythro-1,2,3-trihydroxypropyl)dihydropteridine triphosphate -> 2 H+ + Dihydroneopterin + 3 Phosphate  (cytosol)
   Genes: PHO8

6. Formate-tetrahydrofolate ligase (FTHFLi), EC 6.3.4.3
   ATP + Formate + 5,6,7,8-Tetrahydrofolate <-> ADP + Phosphate + 10-Formyltetrahydrofolate  (cytosol)
   Genes: ADE3

7. MTHFC (MTHFC_1), EC 1.5.1.15, 3.5.4.9
   H2O + 5,10-Methenyltetrahydrofolate <-> 10-Formyltetrahydrofolate  (cytosol)
   Genes: ADE3

8. 4-amino-4-deoxychorismate synthase (ADCS), EC 2.6.1.85
   Chorismate + L-Glutamine -> L-Glutamate + 4-amino-4-deoxychorismate  (cytosol)
   Genes: ABZ1

9. 4-aminobenzoate synthase (ADCL), EC 4.1.3.38
   4-amino-4-deoxychorismate -> Pyruvate + H+ + 4-Aminobenzoate  (cytosol)

10. DHFS (DHFS_1), EC 6.3.2.12, 6.3.2.17
   L-Glutamate + ATP + Dihydropteroate -> Phosphate + ADP + 7,8-Dihydrofolate  (cytosol)

11. Dihydrofolate reductase (DHFR), EC 1.5.1.3
   NADPH + H+ + 7,8-Dihydrofolate -> NADP+ + 5,6,7,8-Tetrahydrofolate  (cytosol)
   Genes: DFR1

12. TetrahydrofolateL glutamate gamma ligase  ADP forming (THFGLUS), EC 6.3.2.17
   L-Glutamate + ATP + 5,6,7,8-Tetrahydrofolate <-> Phosphate + Tetrahydrofolyl Glu 2 + H+ + ADP  (cytosol)
   Genes: FOL3 or RMA1 or MET7

13. Dihydrofolate reductase  mitochondrial (DHFRim), EC 1.5.1.3
   7,8-Dihydrofolate + NADPH + H+ -> NADP+ + 5,6,7,8-Tetrahydrofolate  (mitochondria)
   Genes: DFR1

14. Formate tetrahydrofolate ligase  mitochondrial irreversible (FTHFLmi), EC 6.3.4.3
   5,6,7,8-Tetrahydrofolate + ATP + Formate <-> ADP + 10-Formyltetrahydrofolate + Phosphate  (mitochondria)
   Genes: MIS1

15. Methionyl tRNA formyltransferase  mitochondrial (FMETTRSm), EC 2.1.2.9
   L-Methionyl-tRNA (Met) + 10-Formyltetrahydrofolate -> H+ + N-Formylmethionyl-tRNA + 5,6,7,8-Tetrahydrofolate  (mitochondria)
   Genes: FMT1

16. MTHFCm (MTHFCm_1), EC 1.5.1.15, 3.5.4.9
   5,10-Methenyltetrahydrofolate + H2O <-> 10-Formyltetrahydrofolate  (mitochondria)
   Genes: MIS1

17. ASPOcm (ASPOcm_1), EC 1.4.3.16
   L-Aspartate [cytosol] + FAD [mitochondria] -> Iminoaspartate [cytosol] + FADH2 [mitochondria]

18. QULNS (QULNS_1), EC 2.5.1.72
   Dihydroxyacetone phosphate + Iminoaspartate -> Phosphate + 2 H2O + Quinolinate + H+  (cytosol)

19. MTHFDm (MTHFDm_1), EC 1.5.1.5
   NADP+ + 5,10-Methylenetetrahydrofolate <-> NADPH + H+ + 5,10-Methenyltetrahydrofolate  (mitochondria)
   Genes: MIS1

20. Tetrahydrofolate aminomethyltransferase  mitochondrial (THFATm), EC 2.1.2.10
   5,10-Methenyltetrahydrofolate + H2O -> 5-Formyltetrahydrofolate + H+  (mitochondria)
   Genes: GCV3 and GCV1 and GCV2 and PDA1 and PDB1

21. 5 formethyltetrahydrofolate cyclo ligase  mitochondrial (FTHFCLm), EC 6.3.3.2
   5-Formyltetrahydrofolate + ATP -> Phosphate + ADP + 5,10-Methenyltetrahydrofolate  (mitochondria)

22. 5 formethyltetrahydrofolate cyclo ligase (FTHFCL), EC 6.3.3.2
   ATP + 5-Formyltetrahydrofolate -> ADP + Phosphate + 5,10-Methenyltetrahydrofolate  (cytosol)
   Genes: FAU1

23. MTHFD (MTHFD_1), EC 1.5.1.5
   5,10-Methylenetetrahydrofolate + NADP+ <-> NADPH + H+ + 5,10-Methenyltetrahydrofolate  (cytosol)
   Genes: ADE3

24. FTHFI (FTHFI_1)
   H2O + ATP + 5-Formyltetrahydrofolate -> Phosphate + 10-Formyltetrahydrofolate + ADP  (cytosol)

25. Dihydroneopterin aldolase (DHNPAm)
   Dihydroneopterin -> 2 Amino 4 hydroxy 6 hydroxymethyl 7 8 dihydropteridine + H+ + Glycolaldehyde  (mitochondria)
   Genes: FOL1

26. Dihydropteroate synthase  mitochondrial (DHPSm)
   2 Amino 4 hydroxy 6 hydroxymethyl 7 8 dihydropteridine + 4-Aminobenzoate -> Dihydropteroate + H2O  (mitochondria)
   Genes: FOL1

27. 2 amino 4 hydroxy 6 hydroxymethyldihydropteridine diphosphokinase  mitochondrial (HPPKm)
   2 Amino 4 hydroxy 6 hydroxymethyl 7 8 dihydropteridine + ATP -> AMP + 2 Amino 4 hydroxy 6 hydroxymethyl 7 8 dihydropteridine diphosphate + H+  (mitochondria)
   Genes: FOL1

28. Dihydropteroate synthase  mitochondrial (FOLD3m), EC 2.5.1.15
   4-Aminobenzoate + 2 Amino 4 hydroxy 6 hydroxymethyl 7 8 dihydropteridine diphosphate -> Dihydropteroate + Diphosphate  (mitochondria)
   Genes: FOL1

29. MTHFD2, EC 1.5.1.15
   5,10-Methylenetetrahydrofolate + NAD+ -> H+ + NADH + 5,10-Methenyltetrahydrofolate  (cytosol)
   Genes: MTD1

Genes: FOL1, MET12, MET13, FOL2, ABZ1, GCV3, GCV1, GCV2, PDA1, PDB1, DFR1, FMT1, MIS1, FAU1, ADE3, GET3, MTD1, PHO8, FOL3, RMA1, MET7